One subsystem of Lactobacillus plantarum strain LP2 (Tjmoutinho/Lactobacillus), a genome-scale metabolic model of Lactiplantibacillus plantarum: 12 reactions and 17 genes.
The model file names no subsystems; reactions are grouped by the subsystem or pathway that their identifiers have in BiGG, VMH, KEGG or MetaCyc, so a group may be only a fragment of its pathway.

- NAD + Xylitol <=> NADH + H+ + D-Lyxulose in the cytosol. Xylitol:NAD+ 2-oxidoreductase (D-xylulose-forming) (EC 1.1.1.9), encoded by 1590_._467_._peg_._1515.
- Xylose <=> D-Lyxulose in the cytosol. D-xylose aldose-ketose-isomerase (EC 5.3.1.5), encoded by 1590_._467_._peg_._2186.
- ATP + D-Ribulose <=> ADP + H+ + D-Ribulose5-phosphate in the cytosol. ATP:D-ribulose 5-phosphotransferase (EC 2.7.1.16, 2.7.1.47), encoded by 1590_._467_._peg_._3069 or 1590_._467_._peg_._97.
- UTP + Glucose-1-phosphate <=> PPi + UDP-glucose in the cytosol. UTP:alpha-D-glucose-1-phosphate uridylyltransferase (EC 2.7.7.9), encoded by 1590_._467_._peg_._597.
- H2O + Digalacturonate <=> 2 D-Galacturonate in the cytosol. rxn05122 (EC 3.2.1.67), encoded by 1590_._467_._peg_._3151.
- ATP + L-Lyxulose <=> ADP + H+ + L-Xylulose 1-phosphate in the cytosol. ATP:L-xylulose 1-phosphotransferase (EC 2.7.1.5), encoded by 1590_._467_._peg_._3106.
- L-Xylulose 1-phosphate <=> Glycerone-phosphate + Glycolaldehyde in the cytosol. L-xylulose 1-phosphate glycolaldehyde-lyase (glycerone-phosphate-forming) (EC 4.1.2.19), encoded by 1590_._467_._peg_._2312 or 1590_._467_._peg_._3063.
- NADP + L-Lyxitol <=> NADPH + H+ + L-Arabinose in the cytosol. L-Arabitol:NADP+ 1-oxidoreductase (EC 1.1.1.21), encoded by 1590_._467_._peg_._120 or 1590_._467_._peg_._2512 or 1590_._467_._peg_._2940.
- L-Arabinose <=> L-Ribulose in the cytosol. L-Arabinose aldose-ketose-isomerase (EC 5.3.1.4), encoded by 1590_._467_._peg_._3067 or 1590_._467_._peg_._2094.
- ATP + L-Ribulose <=> ADP + H+ + L-ribulose-5-phosphate in the cytosol. ATP:L-ribulose 5-phosphotransferase (EC 2.7.1.16), encoded by 1590_._467_._peg_._3069.
- L-ribulose-5-phosphate <=> D-Xylulose5-phosphate in the cytosol. L-ribulose-5-phosphate 4-epimerase (EC 5.1.3.4), encoded by 1590_._467_._peg_._3068.
- L-ribulose-5-phosphate <=> L-Xylulose 5-phosphate in the cytosol. L-ribulose-5-phosphate 3-epimerase (EC 5.-.-.-, 5.1.3.1, 5.1.3.22), encoded by 1590_._467_._peg_._3018 or 1590_._467_._peg_._665.

Genes: 1590_._467_._peg_._1515, 1590_._467_._peg_._3068, 1590_._467_._peg_._3069, 1590_._467_._peg_._97, 1590_._467_._peg_._3067, 1590_._467_._peg_._2094, 1590_._467_._peg_._2186, 1590_._467_._peg_._597, 1590_._467_._peg_._3151, 1590_._467_._peg_._3106, 1590_._467_._peg_._3018, 1590_._467_._peg_._665, 1590_._467_._peg_._120, 1590_._467_._peg_._2512, 1590_._467_._peg_._2940, 1590_._467_._peg_._2312, 1590_._467_._peg_._3063

Subsystem: Pentose and glucuronate interconversions